One subsystem of NT5005 (franciscozorrilla/melanie_screen_GEMs), a genome-scale metabolic model of an organism or community that the file does not name: 88 reactions and 42 genes.
The model file names no subsystems; reactions are grouped by the subsystem or pathway that their identifiers have in BiGG, VMH, KEGG or MetaCyc, so a group may be only a fragment of its pathway.

1. Adenylate kinase, EC 2.7.4.3
   AMP + ATP <=> 2 ADP  (cytosol)
   Genes: NZ_CP022413_2_2461

2. Adentylate kinase (GTP), EC 2.7.4.4
   AMP + GTP <=> ADP + GDP  (cytosol)
   Genes: NZ_CP022413_2_2461

3. Ap4A synthetase, EC 2.7.7
   2 ATP + H+ => P1,P4-Bis(5'-adenosyl) tetraphosphate + Diphosphate  (cytosol)
   Genes: NZ_CP022413_2_2860

4. Ap4A hydrolase, EC 3.6.1.41
   P1,P4-Bis(5'-adenosyl) tetraphosphate + H2O => 2 ADP + 2 H+  (cytosol)

5. ATP amine hydrolysis (spontaneous), EC 3.5.4.18
   ATP + H+ + H2O => ITP + Ammonium  (cytosol)
   Genes: none (spontaneous)

6. Adentylate kinase (ITP)
   AMP + ITP <=> ADP + IDP  (cytosol)
   Genes: NZ_CP022413_2_2461

7. Nucleoside-triphosphatase (ITP), EC 3.6.1.5
   H2O + ITP => H+ + IDP + Phosphate  (cytosol)
   Genes: NZ_CP022413_2_2117

8. Nucleoside triphosphate pyrophosphorylase (itp), EC 3.6.1.8
   H2O + ITP => H+ + IMP + Diphosphate  (cytosol)
   Genes: NZ_CP022413_2_345

9. CMP nucleosidase, EC 3.2.2.10
   CMP + H2O => Cytosine + Alpha-D-Ribose 5-phosphate  (cytosol)

10. Cytidine deaminase, EC 3.5.4.5
   Cytidine + H+ + H2O => Ammonium + Uridine  (cytosol)
   Genes: NZ_CP022413_2_2728

11. Pyrimidine-nucleoside phosphorylase (uracil), EC 2.4.2.3
   Phosphate + Uridine <=> Alpha-D-Ribose 1-phosphate + Uracil  (cytosol)
   Genes: NZ_CP022413_2_2724

12. Purine-nucleoside phosphorylase (Adenosine), EC 2.4.2.1
   Adenosine + Phosphate <=> Adenine + Alpha-D-Ribose 1-phosphate  (cytosol)
   Genes: NZ_CP022413_2_2719

13. Adenine phosphoribosyltransferase, EC 2.4.2.8
   Adenine + 5-Phospho-alpha-D-ribose 1-diphosphate => AMP + Diphosphate  (cytosol)
   Genes: NZ_CP022413_2_983

14. Purine-nucleoside phosphorylase (Deoxyadenosine), EC 2.4.2.1
   Deoxyadenosine + Phosphate <=> 2-Deoxy-D-ribose 1-phosphate + Adenine  (cytosol)
   Genes: NZ_CP022413_2_2719

15. Deoxyuridine phosphorylase, EC 2.4.2.4
   Deoxyuridine + Phosphate <=> 2-Deoxy-D-ribose 1-phosphate + Uracil  (cytosol)
   Genes: NZ_CP022413_2_2719 or NZ_CP022413_2_2724

16. Purine-nucleoside phosphorylase (Deoxyguanosine), EC 2.4.2.4
   Deoxyguanosine + Phosphate <=> 2-Deoxy-D-ribose 1-phosphate + Guanine  (cytosol)
   Genes: NZ_CP022413_2_2719

17. Purine-nucleoside phosphorylase (Deoxyinosine), EC 2.4.2.4
   Deoxyinosine + Phosphate <=> 2-Deoxy-D-ribose 1-phosphate + Hypoxanthine  (cytosol)
   Genes: NZ_CP022413_2_2719

18. Thymidine phosphorylase, EC 2.4.2.4
   Phosphate + Thymidine <=> 2-Deoxy-D-ribose 1-phosphate + Thymine  (cytosol)
   Genes: NZ_CP022413_2_2724

19. Hypoxanthine dehydrogenase, EC 1.17.1.4
   H2O + Hypoxanthine + NAD+ => H+ + NADH + Xanthine  (cytosol)
   Genes: NZ_CP022413_2_522 or (NZ_CP022413_2_521 and NZ_CP022413_2_522) or (NZ_CP022413_2_522 and NZ_CP022413_2_523)

20. Purine-nucleoside phosphorylase (Xanthosine), EC 2.4.2.1
   Phosphate + Xanthosine <=> Alpha-D-Ribose 1-phosphate + Xanthine  (cytosol)
   Genes: NZ_CP022413_2_2719

21. Purine-nucleoside phosphorylase (Guanosine), EC 2.4.2.15
   Guanosine + Phosphate <=> Guanine + Alpha-D-Ribose 1-phosphate  (cytosol)
   Genes: NZ_CP022413_2_2719

22. Guanine deaminase, EC 3.5.4.3
   Guanine + H+ + H2O => Ammonium + Xanthine  (cytosol)
   Genes: NZ_CP022413_2_1648

23. Xanthine dehydrogenase, EC 1.17.1.4
   H2O + NAD+ + Xanthine => H+ + NADH + Urate  (cytosol)
   Genes: NZ_CP022413_2_522 or (NZ_CP022413_2_521 and NZ_CP022413_2_522) or (NZ_CP022413_2_522 and NZ_CP022413_2_523)

24. Xanthine phosphoribosyltransferase, EC 2.4.2.8
   5-Phospho-alpha-D-ribose 1-diphosphate + Xanthine => Diphosphate + Xanthosine 5'-phosphate  (cytosol)
   Genes: NZ_CP022413_2_958

25. Guanine phosphoribosyltransferase, EC 2.4.2.8
   Guanine + 5-Phospho-alpha-D-ribose 1-diphosphate => GMP + Diphosphate  (cytosol)
   Genes: NZ_CP022413_2_502 or NZ_CP022413_2_983

26. Guanylate kinase (GMP:ATP), EC 2.7.4.8
   ATP + GMP <=> ADP + GDP  (cytosol)
   Genes: NZ_CP022413_2_1220 or NZ_CP022413_2_2822

27. Purine-nucleoside phosphorylase (Inosine), EC 2.4.2.15
   Inosine + Phosphate <=> Hypoxanthine + Alpha-D-Ribose 1-phosphate  (cytosol)
   Genes: NZ_CP022413_2_2719

28. Hypoxanthine phosphoribosyltransferase (Hypoxanthine), EC 2.4.2.8
   Hypoxanthine + 5-Phospho-alpha-D-ribose 1-diphosphate => IMP + Diphosphate  (cytosol)
   Genes: NZ_CP022413_2_502

29. Uracil phosphoribosyltransferase, EC 2.4.2.9
   5-Phospho-alpha-D-ribose 1-diphosphate + Uracil => Diphosphate + UMP  (cytosol)
   Genes: NZ_CP022413_2_489

30. UMP kinase, EC 2.7.4.4
   ATP + UMP <=> ADP + UDP  (cytosol)
   Genes: NZ_CP022413_2_1252 or NZ_CP022413_2_1657

31. Uridine kinase  ATPUridine, EC 2.7.1.48
   ATP + Uridine => ADP + H+ + UMP  (cytosol)
   Genes: NZ_CP022413_2_1641 or NZ_CP022413_2_2100

32. Uridine kinase (GTP:Uridine), EC 2.7.1.48
   GTP + Uridine => GDP + H+ + UMP  (cytosol)
   Genes: NZ_CP022413_2_1641 or NZ_CP022413_2_2100

33. ATP:cytidine 5'-phosphotransferase, EC 2.7.1.48
   ATP + Cytidine => ADP + CMP + H+  (cytosol)
   Genes: NZ_CP022413_2_2100

34. Cytidine kinase (GTP), EC 2.7.1.48
   Cytidine + GTP => CMP + GDP + H+  (cytosol)
   Genes: NZ_CP022413_2_1641 or NZ_CP022413_2_2100

35. Cytidylate kinase (CMP), EC 2.7.4.25
   ATP + CMP <=> ADP + CDP  (cytosol)
   Genes: NZ_CP022413_2_1252

36. Nucleoside-diphosphate kinase (ATP:CDP), EC 2.7.4.6
   ATP + CDP <=> ADP + CTP  (cytosol)
   Genes: NZ_CP022413_2_2461

37. Nucleoside-triphosphatase (CTP), EC 3.6.1.5
   CTP + H2O => CDP + H+ + Phosphate  (cytosol)
   Genes: NZ_CP022413_2_2117

38. Ribonucleoside-diphosphate reductase (CDP), EC 1.17.4.1
   CDP + Reduced thioredoxin => DCDP + H2O + Oxidized thioredoxin  (cytosol)
   Genes: NZ_CP022413_2_1161 or NZ_CP022413_2_1711 or NZ_CP022413_2_1779 or NZ_CP022413_2_865 or (NZ_CP022413_2_864 and NZ_CP022413_2_865)

39. Cytidylate kinase (dCMP), EC 2.7.4.25
   ATP + DCMP <=> ADP + DCDP  (cytosol)
   Genes: NZ_CP022413_2_1252

40. Nucleoside-diphosphate kinase (ATP:dCDP), EC 2.7.4.6
   ATP + DCDP <=> ADP + DCTP  (cytosol)
   Genes: NZ_CP022413_2_2461

41. Nucleoside triphosphate pyrophosphorylase (dctp), EC 3.6.1.65
   DCTP + H2O => DCMP + H+ + Diphosphate  (cytosol)
   Genes: NZ_CP022413_2_309

42. Nucleoside triphosphate pyrophosphorylase (ctp), EC 3.6.1.8
   CTP + H2O => CMP + H+ + Diphosphate  (cytosol)
   Genes: NZ_CP022413_2_309

43. Ribonucleoside triphosphate reductase  CTP, EC 1.17.4.2
   CTP + Reduced thioredoxin => DCTP + H2O + Oxidized thioredoxin  (cytosol)
   Genes: NZ_CP022413_2_442

44. Ribonucleoside-triphosphate reductase (CTP) (flavodoxin)
   CTP + Flavodoxin (reduced) - obsolete => DCTP + H2O + Flavodoxin (oxidized) - obsolete  (cytosol)
   Genes: NZ_CP022413_2_442 or (NZ_CP022413_2_1089 and NZ_CP022413_2_442)

45. Ribonucleoside-triphosphate reductase (CTP) (flavodoxin)
   CTP + 2 Flavodoxin reduced + 2 H+ => DCTP + 2 Flavodoxin semi oxidized + H2O  (cytosol)
   Genes: NZ_CP022413_2_442 or (NZ_CP022413_2_1089 and NZ_CP022413_2_442)

46. Deoxyadenosine deaminase, EC 3.5.4.4
   Deoxyadenosine + H+ + H2O => Deoxyinosine + Ammonium  (cytosol)
   Genes: NZ_CP022413_2_2721

47. Deoxyadenylate kinase, EC 2.7.4.3
   ATP + DAMP <=> ADP + DADP  (cytosol)
   Genes: NZ_CP022413_2_2461 or NZ_CP022413_2_492

48. Nucleoside-diphosphate kinase (ATP:dADP), EC 2.7.4.6
   ATP + DADP <=> ADP + DATP  (cytosol)
   Genes: NZ_CP022413_2_2461

49. DATP amine hydrolysis (spontaneous)
   DATP + H+ + H2O => DITP + Ammonium  (cytosol)
   Genes: none (spontaneous)

50. Nucleoside triphosphate pyrophosphorylase (ditp), EC 3.6.1.66
   DITP + H2O => DIMP + H+ + Diphosphate  (cytosol)
   Genes: NZ_CP022413_2_345

51. 5'-nucleotidase (dIMP)
   DIMP + H2O => Deoxyinosine + Phosphate  (cytosol)

52. Deoxycytidine deaminase, EC 3.5.4.5
   Deoxycytidine + H+ + H2O => Deoxyuridine + Ammonium  (cytosol)
   Genes: NZ_CP022413_2_2728

53. Deoxyuridine kinase (ATP:Deoxyuridine), EC 2.7.1.21
   ATP + Deoxyuridine => ADP + DUMP + H+  (cytosol)
   Genes: NZ_CP022413_2_1101

54. Thymidylate synthase, EC 2.1.1.45
   DUMP + 5,10-Methylenetetrahydrofolate => 7,8-Dihydrofolate + DTMP  (cytosol)
   Genes: NZ_CP022413_2_831

55. DTMP kinase, EC 2.7.4.9
   ATP + DTMP <=> ADP + DTDP  (cytosol)

56. Nucleoside-diphosphate kinase (ATP:dTDP), EC 2.7.4.6
   ATP + DTDP <=> ADP + DTTP  (cytosol)
   Genes: NZ_CP022413_2_2461

57. Uridylate kinase (dUMP), EC 2.7.4.9
   ATP + DUMP <=> ADP + DUDP  (cytosol)
   Genes: NZ_CP022413_2_1252 or NZ_CP022413_2_1657

58. Nucleoside-diphosphate kinase (ATP:dUDP), EC 2.7.4.6
   ATP + DUDP <=> ADP + DUTP  (cytosol)
   Genes: NZ_CP022413_2_2461

59. DUTP diphosphatase, EC 3.6.1.23
   DUTP + H2O => DUMP + H+ + Diphosphate  (cytosol)
   Genes: NZ_CP022413_2_1767

60. Deoxyguanylate kinase (dGMP:ATP), EC 2.7.4.8
   ATP + DGMP <=> ADP + DGDP  (cytosol)
   Genes: NZ_CP022413_2_1220 or NZ_CP022413_2_2822

61. Nucleoside-diphosphate kinase (ATP:dGDP), EC 2.7.4.6
   ATP + DGDP <=> ADP + DGTP  (cytosol)
   Genes: NZ_CP022413_2_2461

62. Nucleoside triphosphate tripolyhydrolase, EC 3.1.5.1
   DGTP + H2O => Deoxyguanosine + Inorganic triphosphate  (cytosol)
   Genes: NZ_CP022413_2_1646

63. Diguanylate cyclase
   2 GTP => 2 Diphosphate + Cyclic diguanosine monophosphate  (cytosol)
   Genes: NZ_CP022413_2_139 or NZ_CP022413_2_235 or NZ_CP022413_2_2397 or NZ_CP022413_2_312 or NZ_CP022413_2_322

64. GTP amine hydrolysis (spontaneous)
   GTP + H+ + H2O => Ammonium + XTP  (cytosol)
   Genes: none (spontaneous)

65. Nucleoside triphosphate pyrophosphorylase (xtp), EC 3.6.1.66
   H2O + XTP => H+ + Diphosphate + Xanthosine 5'-phosphate  (cytosol)
   Genes: NZ_CP022413_2_345

66. Linear diguanylate phosphodiesterase
   H2O + 5-Phosphoguanylyl(3->5)guanosine => 2 GMP + H+  (cytosol)

67. Nucleoside-diphosphate kinase (ATP:GDP), EC 2.7.4.6
   ATP + GDP <=> ADP + GTP  (cytosol)
   Genes: NZ_CP022413_2_2461

68. Nucleoside-diphosphate kinase (ATP:UDP), EC 2.7.4.6
   ATP + UDP <=> ADP + UTP  (cytosol)
   Genes: NZ_CP022413_2_2461

69. Ribonucleoside triphosphate reductase  UTP, EC 1.17.4.2
   Reduced thioredoxin + UTP => DUTP + H2O + Oxidized thioredoxin  (cytosol)
   Genes: NZ_CP022413_2_442

70. Ribonucleoside-triphosphate reductase (UTP) (flavodoxin)
   UTP + Flavodoxin (reduced) - obsolete => DUTP + H2O + Flavodoxin (oxidized) - obsolete  (cytosol)
   Genes: NZ_CP022413_2_442 or (NZ_CP022413_2_1089 and NZ_CP022413_2_442)

71. Ribonucleoside-triphosphate reductase (UTP) (flavodoxin)
   2 Flavodoxin reduced + 2 H+ + UTP => DUTP + 2 Flavodoxin semi oxidized + H2O  (cytosol)
   Genes: NZ_CP022413_2_442 or (NZ_CP022413_2_1089 and NZ_CP022413_2_442)

72. Nicotinate-nucleotide adenylyltransferase, EC 2.7.7.18
   ATP + H+ + Nicotinate D-ribonucleotide <=> Deamino-NAD+ + Diphosphate  (cytosol)
   Genes: NZ_CP022413_2_1629

73. 5'-nucleotidase (AMP), EC 3.1.3.5
   AMP + H2O => Adenosine + Phosphate  (cytosol)

74. Adenosine deaminase, EC 3.5.4.4
   Adenosine + H+ + H2O => Inosine + Ammonium  (cytosol)
   Genes: NZ_CP022413_2_2721

75. Inosine hydrolase, EC 3.2.2.8
   H2O + Inosine => Hypoxanthine + D-Ribose  (cytosol)
   Genes: NZ_CP022413_2_380

76. Adenosine kinase, EC 2.7.1.74
   Adenosine + ATP => ADP + AMP + H+  (cytosol)
   Genes: NZ_CP022413_2_2461

77. Nucleoside-triphosphatase (GTP), EC 3.6.5.6
   GTP + H2O => GDP + H+ + Phosphate  (cytosol)
   Genes: NZ_CP022413_2_2117

78. Ribonucleoside-diphosphate reductase (ADP), EC 1.17.4.1
   ADP + Reduced thioredoxin => DADP + H2O + Oxidized thioredoxin  (cytosol)
   Genes: NZ_CP022413_2_1161 or NZ_CP022413_2_1711 or NZ_CP022413_2_1779 or NZ_CP022413_2_865 or (NZ_CP022413_2_864 and NZ_CP022413_2_865)

79. Ribonucleoside-diphosphate reductase (GDP), EC 1.17.4.1
   GDP + Reduced thioredoxin => DGDP + H2O + Oxidized thioredoxin  (cytosol)
   Genes: NZ_CP022413_2_1161 or NZ_CP022413_2_1711 or NZ_CP022413_2_1779 or NZ_CP022413_2_865 or (NZ_CP022413_2_864 and NZ_CP022413_2_865)

80. Ribonucleoside-diphosphate reductase (UDP), EC 1.17.4.1
   Reduced thioredoxin + UDP => DUDP + H2O + Oxidized thioredoxin  (cytosol)
   Genes: NZ_CP022413_2_1161 or NZ_CP022413_2_1711 or NZ_CP022413_2_1779 or NZ_CP022413_2_865 or (NZ_CP022413_2_864 and NZ_CP022413_2_865)

81. Ribonucleoside triphosphate reductase  ATP, EC 1.17.4.2
   ATP + Reduced thioredoxin => DATP + H2O + Oxidized thioredoxin  (cytosol)
   Genes: NZ_CP022413_2_442

82. Ribonucleoside-triphosphate reductase (ATP) (flavodoxin)
   ATP + Flavodoxin (reduced) - obsolete => DATP + H2O + Flavodoxin (oxidized) - obsolete  (cytosol)
   Genes: NZ_CP022413_2_442 or (NZ_CP022413_2_1089 and NZ_CP022413_2_442)

83. Ribonucleoside-triphosphate reductase (ATP) (flavodoxin)
   ATP + 2 Flavodoxin reduced + 2 H+ => DATP + 2 Flavodoxin semi oxidized + H2O  (cytosol)
   Genes: NZ_CP022413_2_442 or (NZ_CP022413_2_1089 and NZ_CP022413_2_442)

84. Ribonucleoside triphosphate reductase  GTP, EC 1.17.4.2
   GTP + Reduced thioredoxin => DGTP + H2O + Oxidized thioredoxin  (cytosol)
   Genes: NZ_CP022413_2_442

85. Ribonucleoside-triphosphate reductase (GTP) (flavodoxin)
   GTP + Flavodoxin (reduced) - obsolete => DGTP + H2O + Flavodoxin (oxidized) - obsolete  (cytosol)
   Genes: NZ_CP022413_2_442 or (NZ_CP022413_2_1089 and NZ_CP022413_2_442)

86. Ribonucleoside-triphosphate reductase (GTP) (flavodoxin)
   2 Flavodoxin reduced + GTP + 2 H+ => DGTP + 2 Flavodoxin semi oxidized + H2O  (cytosol)
   Genes: NZ_CP022413_2_442 or (NZ_CP022413_2_1089 and NZ_CP022413_2_442)

87. Thymidine kinase (ATP:thymidine), EC 2.7.1.21
   ATP + Thymidine => ADP + DTMP + H+  (cytosol)
   Genes: NZ_CP022413_2_1101

88. Xanthosine hydrolase, EC 3.2.2.1
   H2O + Xanthosine => D-Ribose + Xanthine  (cytosol)
   Genes: NZ_CP022413_2_380

Subsystem: Nucleotide Salvage Pathway